A KEGG organism pathway
Organism: Quercus lobata (valley oak) (Eukaryotes > Plants > Eudicots > Beech family)
The steps and any description are KEGG's general ones. This genome's genes are matched to them by orthology.
Only part of this genome's gene assignments is listed here.

[Reaction sequence 1]
1) Nitrate => Nitrite. Nitrite + NAD+ + H2O <=> Nitrate + NADH + H+ (R00794, EC 1.7.1.1, 1.7.1.2). Catalysed by nitrate reductase (NAD(P)H): 115959748. Alternatively: Nitrite + NADP+ + H2O <=> Nitrate + NADPH + H+ (R00796, EC 1.7.1.2, 1.7.1.3). Catalysed by nitrate reductase (NAD(P)H): 115959748.
2) Nitrite => Ammonia. Ammonia + 2 H2O + 6 Oxidized ferredoxin <=> Nitrite + 6 Reduced ferredoxin + 6 H+ (R00790, EC 1.7.7.1). Catalysed by ferredoxin-nitrite reductase: NIR1 (115969054).

The pathway described above: Nitrogen cycle - Quercus lobata (valley oak)
KEGG pathway qlo01310
Class: Pathway map

[Modules complete in this genome]
Assimilatory nitrate reduction, nitrate => ammonia (M00531)
